Transport in Saccharomyces cerevisiae S288C
Subsystem of Results_151006_Anaerobic_0.25_iMM904_NADcorrected_1127_FTHFLm_Rintala_Anaerobic_g_m_n_c (tlawrence3/Tasmanian-Devil), a genome-scale metabolic model of Saccharomyces cerevisiae S288C. It holds 6 reactions and 7 genes.
The model file names no subsystems; reactions are grouped by the subsystem or pathway that their identifiers have in BiGG, VMH, KEGG or MetaCyc, so a group may be only a fragment of its pathway.

1. L asparagine reversible transport via proton symport (R_ASNt2r)
   L_Asparagine [extracellular space] <-> L_Asparagine [cytosol]
   Genes: GAP1 [YKR039W] or AGP1 [YCL025C] or GNP1 [YDR508C] or DIP5 [YPL265W]

2. R R  butanediol transport (R_BTDt_RR)
   R R 2 3 Butanediol [cytosol] <-> R R 2 3 Butanediol [extracellular space]

3. Fumarate reversible transport via symport (R_FUMt2r)
   Fumarate [extracellular space] <-> Fumarate [cytosol]

4. Indoleacetaldehyde transport  extracellular (R_ID3ACALDt)
   Indole 3 acetaldehyde [cytosol] <-> Indole 3 acetaldehyde [extracellular space]

5. L malate reversible transport via proton symport (R_MALt2r)
   L_Malate [extracellular space] <-> L_Malate [cytosol]

6. L phenylalanine reversible transport via proton symport (R_PHEt2r)
   L_Phenylalanine [extracellular space] <-> L_Phenylalanine [cytosol]
   Genes: GAP1 [YKR039W] or AGP1 [YCL025C] or TAT2 [YOL020W] or BAP2 [YBR068C] or BAP3 [YDR046C]

Genes: GAP1, AGP1, GNP1, DIP5, TAT2, BAP2, BAP3